# Degradation of aromatic compounds - Limnohabitans sp. 103DPR2
KEGG pathway lim01220
Organism: Limnohabitans sp. 103DPR2 (Prokaryotes > Bacteria > Betaproteobacteria > Limnohabitans)
Genes are placed on KEGG's reference pathway by orthology. The organism may not use every step.
Class: Pathway map

Microorganisms are known to be capable of degrading diverse chemical substances including man-made chemicals in the environment that are mostly aromatic compounds. This diagram illustrates combination patterns of reaction modules for biodegradation of aromatic compounds, consisting of three main types of ring dihydroxylation modules, followed by meta- or ortho-cleavage modules, together with an optional preprocessing module for converting methyl group to carboxyl group on the aromatic ring.

Homoprotocatechuate degradation, homoprotocatechuate => 2-oxohept-3-enedioate (module M00533, complete in this genome)
1) 3,4-Dihydroxyphenylacetate => 2-Hydroxy-5-carboxymethylmuconate semialdehyde. 3,4-Dihydroxyphenylacetate + Oxygen <=> 2-Hydroxy-5-carboxymethylmuconate semialdehyde (R03303, EC 1.13.11.15). Catalysed by 3,4-dihydroxyphenylacetate 2,3-dioxygenase: hpcB (L103DPR2_00427).
2) 2-Hydroxy-5-carboxymethylmuconate semialdehyde => 5-Carboxymethyl-2-hydroxymuconate. 2-Hydroxy-5-carboxymethylmuconate semialdehyde + NAD+ + H2O <=> 5-Carboxymethyl-2-hydroxymuconate + NADH + H+ (R04418, EC 1.1.1.312, 1.2.1.60). Catalysed by 5-carboxymethyl-2-hydroxymuconic-semialdehyde dehydrogenase: betB_1 (L103DPR2_00426); 2-hydroxy-4-carboxymuconate semialdehyde hemiacetal dehydrogenase: ligC (L103DPR2_01499).
3) 5-Carboxymethyl-2-hydroxymuconate <=> 5-Carboxy-2-oxohept-3-enedioate (R04379, EC 5.3.3.10). Catalysed by 5-carboxymethyl-2-hydroxymuconate isomerase: hpcD (L103DPR2_00428).
4) 5-Carboxy-2-oxohept-3-enedioate => 2-Hydroxyhepta-2,4-dienedioate. 5-Carboxy-2-oxohept-3-enedioate <=> 2-Hydroxyhepta-2,4-dienedioate + CO2 (R04380, EC 4.1.1.68). Catalysed by 5-oxopent-3-ene-1,2,5-tricarboxylate decarboxylase / 2-hydroxyhepta-2,4-diene-1,7-dioate isomerase: hpcE_1 (L103DPR2_00424), hpcE_2 (L103DPR2_00425).
5) 2-Hydroxyhepta-2,4-dienedioate => 2-Oxohept-3-enedioate. 2-Oxohept-3-enedioate <=> 2-Hydroxyhepta-2,4-dienedioate (R04134, EC 5.3.3.-). Catalysed by 5-oxopent-3-ene-1,2,5-tricarboxylate decarboxylase / 2-hydroxyhepta-2,4-diene-1,7-dioate isomerase: hpcE_1, hpcE_2.

Phthalate degradation, phthalate => protocatechuate (module M00623, complete in this genome)
1) Phthalate => cis-4,5-Dihydroxycyclohexa-1(6),2-diene-1,2-dicarboxylate. Phthalate + Oxygen + NADH + H+ <=> cis-4,5-Dihydroxycyclohexa-1(6),2-diene-1,2-dicarboxylate + NAD+ (R03630, EC 1.14.12.7). Catalysed by phthalate 4,5-dioxygenase: pht3_1 (L103DPR2_00195), pht3_2 (L103DPR2_00198), pht3_3 (L103DPR2_02573); phthalate 4,5-dioxygenase reductase component: pht2 (L103DPR2_02574).
2) cis-4,5-Dihydroxycyclohexa-1(6),2-diene-1,2-dicarboxylate => 4,5-Dihydroxyphthalate. cis-4,5-Dihydroxycyclohexa-1(6),2-diene-1,2-dicarboxylate + NAD+ <=> 4,5-Dihydroxyphthalate + NADH + H+ (R05275, EC 1.3.1.64). Catalysed by phthalate 4,5-cis-dihydrodiol dehydrogenase: pht4_1 (L103DPR2_01699), pht4_2 (L103DPR2_02575).
3) 4,5-Dihydroxyphthalate => 3,4-Dihydroxybenzoate. 4,5-Dihydroxyphthalate <=> 3,4-Dihydroxybenzoate + CO2 (R01635, EC 4.1.1.55). Catalysed by 4,5-dihydroxyphthalate decarboxylase: pht5_1 (L103DPR2_01692), pht5_3 (L103DPR2_02571).

Further reactions
- trans-3-Hydroxycinnamate => trans-2,3-Dihydroxycinnamate. trans-3-Hydroxycinnamate + Oxygen + NADH + H+ <=> trans-2,3-Dihydroxycinnamate + H2O + NAD+ (R06787, EC 1.14.13.127). Catalysed by 3-(3-hydroxy-phenyl)propionate hydroxylase: mhpA_1 (L103DPR2_02457), mhpA_2 (L103DPR2_02630).
- 2-Hydroxy-6-ketononatrienedioate => 2-Hydroxy-2,4-pentadienoate. 2-Hydroxy-6-ketononatrienedioate + H2O <=> 2-Hydroxy-2,4-pentadienoate + Fumarate (R06789, EC 3.7.1.14). Catalysed by 2-hydroxy-6-oxonona-2,4-dienedioate hydrolase: mhpC (L103DPR2_02271).
- Naphthalene => cis-1,2-Dihydronaphthalene-1,2-diol. Naphthalene + Oxygen + NADH + H+ <=> cis-1,2-Dihydronaphthalene-1,2-diol + NAD+ (R02968, EC 1.14.12.12). Catalysed by naphthalene 1,2-dioxygenase ferredoxin component: ndoA (L103DPR2_01956).
- 2-Oxo-2,3-dihydrofuran-5-acetate => 3-Oxoadipate. 2-Oxo-2,3-dihydrofuran-5-acetate + H2O <=> 3-Oxoadipate (R02991, EC 3.1.1.24). Catalysed by 3-oxoadipate enol-lactonase: catD (L103DPR2_01707).
- Toluene => Benzyl alcohol. Benzyl alcohol + 2 Oxidized ferredoxin + H2O <=> Toluene + Oxygen + 2 Reduced ferredoxin + 2 H+ (R02550, EC 1.14.15.26, 1.14.13.-). Catalysed by toluene monooxygenase electron transfer component: carAd (L103DPR2_00189).
- Succinate + 2-Hydroxy-2,4-pentadienoate => 2-Hydroxy-6-oxonona-2,4-diene-1,9-dioate. 2-Hydroxy-2,4-pentadienoate + Succinate <=> 2-Hydroxy-6-oxonona-2,4-diene-1,9-dioate + H2O (R02603, EC 3.7.1.14). Catalysed by 2-hydroxy-6-oxonona-2,4-dienedioate hydrolase: mhpC.
- 4-Hydroxybenzoate => 3,4-Dihydroxybenzoate. 4-Hydroxybenzoate + Oxygen + NADPH + H+ <=> 3,4-Dihydroxybenzoate + NADP+ + H2O (R01298, EC 1.14.13.2). Catalysed by p-hydroxybenzoate 3-monooxygenase: pobA_2 (L103DPR2_01960).
- Toluene => 3-Cresol. Toluene + Oxygen + NADPH + H+ <=> 3-Cresol + NADP+ + H2O (R03562, EC 1.14.13.-). Catalysed by toluene monooxygenase electron transfer component: carAd.
- Toluene => 4-Cresol. Toluene + NADH + H+ + Oxygen <=> 4-Cresol + NAD+ + H2O (R05666, EC 1.14.13.236). Catalysed by toluene monooxygenase electron transfer component: carAd.
- 2-Hydroxy-5-carboxymethylmuconate semialdehyde => 5-Carboxymethyl-2-hydroxymuconate. 2-Hydroxy-5-carboxymethylmuconate semialdehyde + NADP+ + H2O <=> 5-Carboxymethyl-2-hydroxymuconate + NADPH + H+ (R04419, EC 1.1.1.312). Catalysed by 2-hydroxy-4-carboxymuconate semialdehyde hemiacetal dehydrogenase: ligC.
- Phenol => 4-Hydroxybenzoate. 4-Hydroxybenzoate <=> Phenol + CO2 (R01238, EC 4.1.1.61). Catalysed by flavin prenyltransferase: ubiX (L103DPR2_01713).
- epsilon-Caprolactone => 6-Hydroxyhexanoic acid. epsilon-Caprolactone + H2O <=> 6-Hydroxyhexanoic acid (R03751, EC 3.1.1.17). Catalysed by gluconolactonase: gnl (L103DPR2_01028).
- 3-(3-Hydroxyphenyl)propanoic acid => 3-(2,3-Dihydroxyphenyl)propanoate. 3-(3-Hydroxyphenyl)propanoic acid + Oxygen + NADH + H+ <=> 3-(2,3-Dihydroxyphenyl)propanoate + H2O + NAD+ (R06786, EC 1.14.13.127). Catalysed by 3-(3-hydroxy-phenyl)propionate hydroxylase: mhpA_1, mhpA_2.
- 1-Methylnaphthalene => cis-1,2-Dihydroxy-1,2-dihydro-8-methylnaphthalene. 1-Methylnaphthalene + Oxygen + NADH + H+ <=> cis-1,2-Dihydroxy-1,2-dihydro-8-methylnaphthalene + NAD+ (R06909, EC 1.14.12.12). Catalysed by naphthalene 1,2-dioxygenase ferredoxin component: ndoA.
- Nitrobenzene => Catechol. Nitrobenzene + Oxygen + NADH + H+ <=> Catechol + Nitrite + NAD+ (R07706, EC 1.14.12.23). Catalysed by naphthalene 1,2-dioxygenase ferredoxin component: ndoA.
- 2,4-Dinitrotoluene => 4-Methyl-5-nitrocatechol. 2,4-Dinitrotoluene + NADH + Oxygen + H+ <=> 4-Methyl-5-nitrocatechol + NAD+ + Nitrite (R09233, EC 1.14.12.24). Catalysed by naphthalene 1,2-dioxygenase ferredoxin component: ndoA.

Modules complete in this genome
- Homoprotocatechuate degradation, homoprotocatechuate => 2-oxohept-3-enedioate (M00533)
- Phthalate degradation, phthalate => protocatechuate (M00623)
